AGORA2 Escherichia coli P0299917 4: Pentose phosphate pathway
Organism: Escherichia coli P0299917 4
28 reactions and 26 genes.

reaction | equation | compartment | EC | gene rule | PMID
5DGLCNR: 5-dehydro-D-gluconate reductase | 5-Dehydro-D-gluconate + H+ + NADPH <=> D-gluconate + NADP+ | cytosol | 1.1.1.69 | ECP02999174_RS24330 | -
GNK: gluconokinase | ATP + D-gluconate => 6-Phospho-D-gluconate + ADP + H+ | cytosol | 2.7.1.12 | ECP02999174_RS19550 or ECP02999174_RS24340 | -
EDD: 6-phosphogluconate dehydratase | 6-Phospho-D-gluconate => 2-Dehydro-3-deoxy-D-gluconate 6-phosphate + H2O | cytosol | 4.2.1.12 | 1116050.3.2109_2.peg | -
EDA: 2-dehydro-3-deoxy-phosphogluconate aldolase | 2-Dehydro-3-deoxy-D-gluconate 6-phosphate => Glyceraldehyde 3-phosphate + Pyruvate | cytosol | 4.1.2.14 | - | -
DRPAr: 2-Deoxy-D-ribose-5-phosphate acetaldehyde-lyase | 2-deoxy-D-ribose 5-phosphate(2-) <=> Acetaldehyde + Glyceraldehyde 3-phosphate | cytosol | 4.1.2.4 | ECP02999174_RS25270 | -
TALA: Transaldolase | Glyceraldehyde 3-phosphate + Sedoheptulose 7-phosphate <=> D-Erythrose 4-phosphate + D-Fructose 6-phosphate | cytosol | 2.2.1.2 | 1116050.3.2787_41.peg or 1116050.3.4_41.peg | -
FBA3: Sedoheptulose 1,7-bisphosphate D-glyceraldehyde-3-phosphate-lyase | Sedoheptulose 1,7-bisphosphate <=> Dihydroxyacetone phosphate + D-Erythrose 4-phosphate | cytosol | 4.1.2.13 | ECP02999174_RS16700 or ECP02999174_RS11995 | -
TKT2: Transketolase | D-Erythrose 4-phosphate + D-xylulose 5-phosphate(2-) <=> D-Fructose 6-phosphate + Glyceraldehyde 3-phosphate | cytosol | 2.2.1.1 | 1116050.3.2788_42.peg or 1116050.3.3305_42.peg | -
TKT1: Transketolase | alpha-D-Ribose 5-phosphate + D-xylulose 5-phosphate(2-) <=> Glyceraldehyde 3-phosphate + Sedoheptulose 7-phosphate | cytosol | 2.2.1.1 | 1116050.3.2788_42.peg or 1116050.3.3305_42.peg | -
PFK_3: ATPSedoheptulose 7-phosphate 1-phosphotransferase | ATP + Sedoheptulose 7-phosphate => ADP + H+ + Sedoheptulose 1,7-bisphosphate | cytosol | 2.7.1.11 | ECP02999174_RS22435 | -
GND: Phosphogluconate Dehydrogenase | 6-Phospho-D-gluconate + NADP+ => CO2 + NADPH + D-ribulose 5-phosphate(2-) | cytosol | 1.1.1.351, 1.1.1.44 | 1116050.3.2306_18.peg | -
RPE: Ribulose 5-Phosphate 3-Epimerase | D-ribulose 5-phosphate(2-) <=> D-xylulose 5-phosphate(2-) | cytosol | 5.1.3.1 | ECP02999174_RS19275 | -
RPI: Ribose-5-Phosphate Isomerase | alpha-D-Ribose 5-phosphate <=> D-ribulose 5-phosphate(2-) | cytosol | 5.3.1.6 | 1116050.3.4618_40.peg | -
DRBK: Deoxyribokinase | ATP + 2-deoxy-D-ribose => 2-deoxy-D-ribose 5-phosphate(2-) + ADP + H+ | cytosol | 2.7.1.15 | ECP02999174_RS21475 or ECP02999174_RS17515 or ECP02999174_RS24700 | -
r0570: 2-Deoxy-D-Ribose 1-Phosphate 1, 5-Phosphomutase Ec:5.4.2.7 | 2-Deoxy-D-ribose 1-phosphate <=> 2-deoxy-D-ribose 5-phosphate(2-) | cytosol | 5.4.2.7 | ECP02999174_RS25280 | -
G6PDH2: glucose 6-phosphate dehydrogenase | D-Glucose 6-phosphate + NADP+ => 6-phospho-D-glucono-1,5-lactone + H+ + NADPH | cytosol | - | ECP02999174_RS10690 | -
PGL: 6-Phosphogluconolactonase | 6-phospho-D-glucono-1,5-lactone + H2O => 6-Phospho-D-gluconate + H+ | cytosol | 3.1.1.31 | 1116050.3.2671_32.peg | -
GLCDepp: Glucose dehydrogenase (ubiquinone-8 as acceptor), periplasmatic | D-glucose [periplasm] + H2O [periplasm] + Ubiquinone-8 [cytosol] => D-gluconate [periplasm] + H+ [periplasm] + Ubiquinol-8 [cytosol] | several | - | - | -
GNOXmq: beta-D-Glucose:quinone 1-oxoreductase (menaquinone) | beta D-glucose + Menaquinone 8 <=> Gluconolactone + Menaquinol 8 | cytosol | - | 1116050.3.122_17.peg | -
GNOXuqi: beta-D-Glucose:quinone 1-oxoreductase (ubiquinone), irreversible | beta D-glucose + Ubiquinone-8 => Gluconolactone + Ubiquinol-8 | cytosol | - | 1116050.3.122_17.peg | -
IDOND: L-idonate 5-dehydrogenase | 5-Dehydro-D-gluconate + H+ + NADH <=> L-Idonate + NAD+ | cytosol | 1.1.1.264 | ECP02999174_RS24335 | -
IDOND2: L-indonate 5-dehydrogenase (NADP) | 5-Dehydro-D-gluconate + H+ + NADPH => L-Idonate + NADP+ | cytosol | 1.1.1.264 | ECP02999174_RS24335 | -
PPM: Phosphopentomutase | alpha-D-Ribose 1-phosphate <=> alpha-D-Ribose 5-phosphate | cytosol | 5.4.2.-, 5.4.2.2, 5.4.2.7 | ECP02999174_RS25280 | -
PRPPS: Phosphoribosylpyrophosphate Synthetase | ATP + alpha-D-Ribose 5-phosphate <=> AMP + H+ + 5-Phospho-alpha-D-ribose 1-diphosphate | cytosol | 2.7.6.1 | ECP02999174_RS07090 | -
RBK: Ribokinase | ATP + D-ribose => ADP + H+ + alpha-D-Ribose 5-phosphate | cytosol | 2.7.1.15 | ECP02999174_RS17515 or ECP02999174_RS21475 or ECP02999174_RS24700 | -
RBK_D: D-Ribulokinase | ATP + D-ribulose => ADP + H+ + D-ribulose 5-phosphate(2-) | cytosol | 2.7.1.47 | ECP02999174_RS00295 | -
RBK_L1: L-ribulokinase (L-ribulose) | ATP + L-Ribulose => ADP + H+ + L-Ribulose 5-phosphate | cytosol | 2.7.1.16 | ECP02999174_RS00295 | -
XYLK: Xylulokinase | ATP + D-xylulose => ADP + H+ + D-xylulose 5-phosphate(2-) | cytosol | 2.7.1.17 | ECP02999174_RS20405 | -